Organism: Bos taurus
Category: Metabolite Pathway / Metabolic
Propagated by homology from SMP0040790

Description
A triglyceride (TG, triacylglycerol, TAG, or triacylglyceride) is an ester derived from glycerol and three fatty acids. Triglycerides are the main constituents of body fat in humans and other animals, as well as vegetable fat. They are also present in the blood to enable the bidirectional transference of adipose fat and blood glucose from the liver, and are a major component of human skin oils (Wikipedia). De novo biosynthesis of triglycerides is also known as the phosphatidic acid pathway, and it is mainly associated with the liver and adipose tissue. All membrane-localized enzymes are coloured dark green in the image. First, dihydroxyacetone phosphate (or glycerone phosphate) from glycolysis is used by the cytosolic enzyme glycerol-3-phosphate dehydrogenase [NAD(+)] to synthesize sn-glycerol 3-phosphate. Second, the mitochondrial outer membrane enzyme glycerol-3-phosphate acyltransferase esterifies an acyl-group to the sn-1 position of sn-glycerol 3-phosphate to form 1-acyl-sn-glycerol 3-phosphate (lysophosphatidic acid or LPA). The next three steps are localized to the endoplasmic reticulum membrane. The enzyme 1-acyl-sn-glycerol-3-phosphate acyltransferase converts LPA into phosphatidic acid (1,2-diacyl-sn-glycerol 3-phosphate) by esterifying an acyl-group to the sn-2 position of the glycerol backbone. Next, magnesium-dependent phosphatidate phosphatase catalyzes the conversion of phosphatidic acid into diacylglycerol. Last, the enzyme diacylglycerol O-acyltransferase synthesizes triacylglycerol from diacylglycerol and a fatty acyl-CoA.

Proteins
Glycerol-3-phosphate dehydrogenase [NAD(+)], cytoplasmic (GPD1, Q5EA88); Dihydroxyacetone phosphate acyltransferase (GNPAT, A4IF87); Lipin 1 (LPIN1, E1BPE8); Diacylglycerol O-acyltransferase 1 (DGAT1, Q8MK44); 1-acyl-sn-glycerol-3-phosphate acyltransferase alpha (AGPAT1, Q95JH2)

Metabolites
Coenzyme A; DG(i-21:0/13:0/0:0); Dihydroxyacetone phosphate; Glycerol 3-phosphate; Hydrogen Ion; Isoheneicosanoyl-CoA; Isooctadecanoyl-CoA; LPA(i-21:0/0:0); NAD; NADH; PA(i-21:0/13:0); Phosphate; TG(i-21:0/13:0/i-18:0); Tridecanoyl-CoA; Water

Steps
1. NADH + Dihydroxyacetone phosphate + Hydrogen Ion => NAD + Glycerol 3-phosphate; catalyst: Glycerol-3-phosphate dehydrogenase [NAD(+)], cytoplasmic (GPD1)
2. Isoheneicosanoyl-CoA + Glycerol 3-phosphate => Coenzyme A + LPA(i-21:0/0:0); catalyst: Dihydroxyacetone phosphate acyltransferase (GNPAT)
3. Transport: LPA(i-21:0/0:0) [Mitochondrial Outer Membrane] => LPA(i-21:0/0:0) [Endoplasmic Reticulum Membrane]
4. LPA(i-21:0/0:0) + Tridecanoyl-CoA => Coenzyme A + PA(i-21:0/13:0); catalyst: 1-acyl-sn-glycerol-3-phosphate acyltransferase alpha (AGPAT1)
5. Water + PA(i-21:0/13:0) => DG(i-21:0/13:0/0:0) + Phosphate; catalyst: Lipin 1 (LPIN1)
6. DG(i-21:0/13:0/0:0) + Isooctadecanoyl-CoA => Coenzyme A + TG(i-21:0/13:0/i-18:0); catalyst: Diacylglycerol O-acyltransferase 1 (DGAT1)

Linked pathways
Glycolysis via Dihydroxyacetone phosphate

References
PMID 8944226, PMID 16305752, PMID 11860120, PMID 19393038, PMID 11827942, PMID 12077321

Pathway: De Novo Triacylglycerol Biosynthesis TG(i-21:0/13:0/i-18:0) (SMP0111310, PW112353)